Cardiolipin Biosynthesis CL(18:4(6Z,9Z,12Z,15Z)/22:5(4Z,7Z,10Z,13Z,16Z)/22:6(4Z,7Z,10Z,13Z,16Z,19Z)/18:0) (SMP0339952)

Organism: Mus musculus
Category: Metabolite Pathway / Metabolic

Description
Cardiolipin (CL) is an important component of the inner mitochondrial membrane where it constitutes about 20% of the total lipid composition. It is essential for the optimal function of numerous enzymes that are involved in mitochondrial energy metabolism (Wikipedia). Cardiolipin biosynthesis occurs mainly in the mitochondria, but there also exists an alternative synthesis route for CDP-diacylglycerol that takes place in the endoplasmic reticulum. This second route may supplement this pathway. All membrane-localized enzymes are coloured dark green in the image. First, dihydroxyacetone phosphate (or glycerone phosphate) from glycolysis is used by the cytosolic enzyme glycerol-3-phosphate dehydrogenase [NAD(+)] to synthesize sn-glycerol 3-phosphate. Second, the mitochondrial outer membrane enzyme glycerol-3-phosphate acyltransferase esterifies an acyl-group to the sn-1 position of sn-glycerol 3-phosphate to form 1-acyl-sn-glycerol 3-phosphate (lysophosphatidic acid or LPA). Third, the enzyme 1-acyl-sn-glycerol-3-phosphate acyltransferase converts LPA into phosphatidic acid (PA or 1,2-diacyl-sn-glycerol 3-phosphate) by esterifying an acyl-group to the sn-2 position of the glycerol backbone. PA is then transferred to the inner mitochondrial membrane to continue cardiolipin synthesis. Fourth, magnesium-dependent phosphatidate cytidylyltransferase catalyzes the conversion of PA into CDP-diacylglycerol. Fifth, CDP-diacylglycerol--glycerol-3-phosphate 3-phosphatidyltransferase synthesizes phosphatidylglycerophosphate (PGP). Sixth, phosphatidylglycerophosphatase and protein-tyrosine phosphatase dephosphorylates PGP to form phosphatidylglycerol (PG). Last, cardiolipin synthase catalyzes the synthesis of cardiolipin by transferring a phosphatidyl group from a second CDP-diacylglycerol to PG. It requires a divalent metal cation cofactor.

References
PMID 3027100, PMID 3755721, PMID 3015943, PMID 1721057, PMID 16682971, PMID 16141072